One subsystem of AGORA2 Bacillus subtilis BSn5, a genome-scale metabolic model of Bacillus subtilis BSn5, version 2.01: 22 reactions and 23 genes.

- L-aspartate + ATP -> 4-Phospho-L-aspartate + ADP in the cytosol. aspartate kinase, irreversible, encoded by BSN5_RS13760 or BSN5_RS20835 or BSN5_RS05005.
- L-Aspartate 4-semialdehyde + NADP+ + phosphate <-> 4-Phospho-L-aspartate + H+ + NADPH in the cytosol. aspartate-semialdehyde dehydrogenase (EC 1.2.1.11), encoded by BSN5_RS20830. MetaNetX MNXR832.
- betaine aldehyde + H2O + NAD+ -> glycine betaine + 2 H+ + NADH in the cytosol. betaine-aldehyde dehydrogenase (EC 1.2.1.8), encoded by BSN5_RS06465. Rhea 15308; KEGG R02565; MetaNetX MNXR96237.
- betaine aldehyde + H2O + NADP+ -> glycine betaine + 2 H+ + NADPH in the cytosol. betaine-aldehyde dehydrogenase (EC 1.2.1.8), encoded by BSN5_RS06465. Rhea 30070; KEGG R02566; MetaNetX MNXR96238.
- L-homoserine + NAD+ <-> L-Aspartate 4-semialdehyde + H+ + NADH in the cytosol. homoserine dehydrogenase (NADH) (EC 1.1.1.3), encoded by BSN5_RS07095. MetaNetX MNXR3044.
- L-homoserine + NADP+ <-> L-Aspartate 4-semialdehyde + H+ + NADPH in the cytosol. homoserine dehydrogenase (NADPH) (EC 1.1.1.3), encoded by BSN5_RS07095. MetaNetX MNXR3045.
- ATP + L-homoserine -> ADP + H+ + O-phosphonato-L-homoserine(2-) in the cytosol. homoserine kinase (EC 2.7.1.39), encoded by BSN5_RS07085 or BSN5_RS15495. Rhea 13988; KEGG R01771; MetaNetX MNXR100737.
- H2O + O-phosphonato-L-homoserine(2-) -> phosphate + L-threonine in the cytosol. Threonine Synthase (EC 4.2.3.1), encoded by BSN5_RS07090. KEGG R01466; MetaNetX MNXR104846.
- NAD+ + L-threonine -> L-2-amino-3-oxobutanoic acid + H+ + NADH in the cytosol. L-threonine dehydrogenase (EC 1.1.1.103), encoded by BSN5_RS20940. MetaNetX MNXR69968.
- L-threonine -> 2-Oxobutanoate + Ammonium in the cytosol. L-Threonine Deaminase (EC 4.3.1.19), encoded by BSN5_RS01325. KEGG R00996; MetaNetX MNXR104714.
- 3-Phospho-D-glycerate + NAD+ <-> 3-phosphonatooxypyruvate(3-) + H+ + NADH in the cytosol. 3-Phospho-D-glycerateNAD+ 2-oxidoreductase (EC 1.1.1.95), encoded by BSN5_RS02000. MetaNetX MNXR4184.
- 3-phosphonatooxypyruvate(3-) + L-glutamate -> 2-Oxoglutarate + O-Phospho-L-serine in the cytosol. Phosphoserine Transaminase (EC 2.6.1.52), encoded by BSN5_RS17265. Rhea 14332; KEGG R04173; MetaNetX MNXR103225.
- H2O + O-Phospho-L-serine -> phosphate + L-serine in the cytosol. Phosphoserine Phosphatase (L-Serine) (EC 3.1.3.3), encoded by BSN5_RS14265. Rhea 21211; KEGG R00582; MetaNetX MNXR103260.
- L-serine + 5,6,7,8-Tetrahydrofolate -> Glycine + H2O + 5,10-Methylenetetrahydrofolate in the cytosol. glycine hydroxymethyltransferase, encoded by BSN5_RS09470.
- Glycine + H+ + Lipoylprotein -> S-Aminomethyldihydrolipoylprotein + CO2 in the cytosol. glycine-cleavage complex (EC 1.4.4.2), encoded by BSN5_RS02795 or BSN5_RS02800. MetaNetX MNXR55549.
- S-Aminomethyldihydrolipoylprotein + 5,6,7,8-Tetrahydrofolate -> Dihydrolipolprotein + 5,10-Methylenetetrahydrofolate + Ammonium in the cytosol. glycine cleavage complex (EC 2.1.2.10), encoded by BSN5_RS02805 and BSN5_RS07375. MetaNetX MNXR82977.
- Dihydrolipolprotein + NAD+ -> H+ + Lipoylprotein + NADH in the cytosol. glycine-cleavage complex (EC 1.8.1.4), encoded by (BSN5_RS07375 and unknown gene) or (BSN5_RS02795 and BSN5_RS07375 and BSN5_RS02800). MetaNetX MNXR2572.
- Pyruvate + L-serine <-> L-alanine + 3-hydroxypyruvate in the cytosol. serine-pyruvate aminotransferase (EC 2.6.1.51), encoded by BSN5_RS07230 and BSN5_RS07230. KEGG R00585; MetaNetX MNXR104504.
- H+ + 3-hydroxypyruvate + NADH <-> D-glycerate + NAD+ in the cytosol. glycerate dehydrogenase (EC 1.1.1.29), encoded by BSN5_RS08360 or BSN5_RS00625. MetaNetX MNXR2769.
- H+ + 3-hydroxypyruvate + NADPH <-> D-glycerate + NADP+ in the cytosol. Glycerate dehydrogenase (NADP) (EC 1.1.1.79, 1.1.1.81), encoded by BSN5_RS00625 or BSN5_RS08360. MetaNetX MNXR3016.
- H2O + D-O-Phosphoserine -> phosphate + D-serine in the cytosol. phosphoserine phosphatase (d_Serine) (EC 3.1.3.3), encoded by BSN5_RS14265. MetaNetX MNXR4485.
- D-serine -> Ammonium + Pyruvate in the cytosol. d_Serine deaminase (EC 4.3.1.18), encoded by BSN5_RS02380. MetaNetX MNXR84189.

Genes: BSN5_RS20830, BSN5_RS13760, BSN5_RS20835, BSN5_RS05005, BSN5_RS06465, BSN5_RS02795, BSN5_RS02800, BSN5_RS02805, BSN5_RS07375, BSN5_RS09470, BSN5_RS08360, BSN5_RS00625, BSN5_RS07095, BSN5_RS07085, BSN5_RS15495, BSN5_RS02000, BSN5_RS17265, BSN5_RS14265, BSN5_RS02380, BSN5_RS07230, BSN5_RS20940, BSN5_RS01325, BSN5_RS07090

Subsystem: Glycine, serine, alanine, and threonine metabolism